Pathway: Microbial metabolism in diverse environments - Peribacillus sp. R9-11 (part 1 of 2)
KEGG pathway peri01120
Organism: Peribacillus sp. R9-11 (Prokaryotes > Bacteria > Bacilli > Peribacillus)
Projected from a reference pathway through KEGG orthologs, so not all of it need apply to this organism.
Class: Pathway map

## Pentose phosphate pathway (Pentose phosphate cycle) (module M00004, complete in this genome)
1. beta-D-Glucose 6-phosphate <=> D-Glucono-1,5-lactone 6-phosphate. beta-D-Glucose 6-phosphate + NADP+ <=> D-Glucono-1,5-lactone 6-phosphate + NADPH + H+ (R02736, EC 1.1.1.363, 1.1.1.49). Catalysed by glucose-6-phosphate 1-dehydrogenase: zwf (RE409_18465), zwf (RE409_29065). Alternatively: beta-D-Glucose 6-phosphate + NAD+ <=> D-Glucono-1,5-lactone 6-phosphate + NADH + H+ (R10907, EC 1.1.1.363). Catalysed by glucose-6-phosphate 1-dehydrogenase: zwf.
2. D-Glucono-1,5-lactone 6-phosphate <=> 6-Phospho-D-gluconate. D-Glucono-1,5-lactone 6-phosphate + H2O <=> 6-Phospho-D-gluconate (R02035, EC 3.1.1.31). Catalysed by 6-phosphogluconolactonase: RE409_15745.
3. 6-Phospho-D-gluconate <=> D-Ribulose 5-phosphate. 6-Phospho-D-gluconate + NADP+ <=> D-Ribulose 5-phosphate + CO2 + NADPH + H+ (R01528, EC 1.1.1.44). Catalysed by 6-phosphogluconate dehydrogenase: gnd (RE409_01725), gndA (RE409_18475), gnd (RE409_29070). Alternatively: 6-Phospho-D-gluconate + NAD+ <=> D-Ribulose 5-phosphate + CO2 + NADH + H+ (R10221, EC 1.1.1.343). Catalysed by 6-phosphogluconate dehydrogenase: gnd, gndA.
4. D-Ribulose 5-phosphate <=> D-Xylulose 5-phosphate (R01529, EC 5.1.3.1). Catalysed by ribulose-phosphate 3-epimerase: rpe (RE409_08530).
5. From the product of step 3: D-Ribulose 5-phosphate <=> D-Ribose 5-phosphate. D-Ribose 5-phosphate <=> D-Ribulose 5-phosphate (R01056, EC 5.3.1.6). Catalysed by ribose 5-phosphate isomerase B: rpiB (RE409_26620).
6. D-Ribose 5-phosphate + D-Xylulose 5-phosphate <=> Sedoheptulose 7-phosphate + D-Glyceraldehyde 3-phosphate. Sedoheptulose 7-phosphate + D-Glyceraldehyde 3-phosphate <=> D-Ribose 5-phosphate + D-Xylulose 5-phosphate (R01641, EC 2.2.1.1). Catalysed by transketolase: tkt (RE409_10430).
7. Sedoheptulose 7-phosphate + D-Glyceraldehyde 3-phosphate <=> D-Erythrose 4-phosphate + D-Fructose 6-phosphate (R08575, EC 2.2.1.2). Catalysed by transaldolase: fsa (RE409_26755).
8. D-Erythrose 4-phosphate + D-Xylulose 5-phosphate <=> D-Fructose 6-phosphate + D-Glyceraldehyde 3-phosphate. D-Fructose 6-phosphate + D-Glyceraldehyde 3-phosphate <=> D-Erythrose 4-phosphate + D-Xylulose 5-phosphate (R01067, EC 2.2.1.1). Catalysed by transketolase: tkt.
9. D-Fructose 6-phosphate <=> alpha-D-Glucose 6-phosphate. alpha-D-Glucose 6-phosphate <=> D-Fructose 6-phosphate (R13199, EC 5.3.1.9). Catalysed by glucose-6-phosphate isomerase: RE409_25065.
10. alpha-D-Glucose 6-phosphate <=> beta-D-Glucose 6-phosphate (R02739, EC 5.3.1.9). Catalysed by glucose-6-phosphate isomerase: RE409_25065.

## Galacturonate degradation, bacteria, galacturonate => pyruvate + glyceraldehyde-3P (module M00631, complete in this genome)
1. D-Galacturonate <=> D-Tagaturonate (R01983, EC 5.3.1.12). Catalysed by glucuronate isomerase: uxaC (RE409_04460).
2. D-Tagaturonate <=> D-Altronate. D-Altronate + NAD+ <=> D-Tagaturonate + NADH + H+ (R02555, EC 1.1.1.58). Catalysed by tagaturonate reductase: RE409_15915.
3. D-Altronate <=> 2-Dehydro-3-deoxy-D-gluconate. D-Altronate <=> 2-Dehydro-3-deoxy-D-gluconate + H2O (R01540, EC 4.2.1.7). Catalysed by altronate hydrolase: RE409_15925; altronate dehydratase small subunit: RE409_16050, RE409_22695; altronate dehydratase large subunit: RE409_16045, RE409_22690.
4. 2-Dehydro-3-deoxy-D-gluconate <=> 2-Dehydro-3-deoxy-6-phospho-D-gluconate. ATP + 2-Dehydro-3-deoxy-D-gluconate <=> ADP + 2-Dehydro-3-deoxy-6-phospho-D-gluconate (R01541, EC 2.7.1.45). Catalysed by 2-dehydro-3-deoxygluconokinase: RE409_12665, RE409_15970, RE409_16010, RE409_23600.
5. 2-Dehydro-3-deoxy-6-phospho-D-gluconate <=> Pyruvate + D-Glyceraldehyde 3-phosphate. 2-Dehydro-3-deoxy-6-phospho-D-gluconate <=> D-Glyceraldehyde 3-phosphate + Pyruvate (R05605, EC 4.1.2.14). Catalysed by 2-dehydro-3-deoxyphosphogluconate aldolase / (4S)-4-hydroxy-2-oxoglutarate aldolase: RE409_15955, RE409_16005.

## Formaldehyde assimilation, ribulose monophosphate pathway (module M00345, complete in this genome)
1. D-Ribulose 5-phosphate + Formaldehyde <=> D-arabino-Hex-3-ulose 6-phosphate (R05338, EC 4.1.2.43). Catalysed by 3-hexulose-6-phosphate synthase: hxlA (RE409_23590), hxlA (RE409_27875), hxlA (RE409_29050).
2. D-arabino-Hex-3-ulose 6-phosphate <=> D-Fructose 6-phosphate (R05339, EC 5.3.1.27). Catalysed by 6-phospho-3-hexuloisomerase: hxlB (RE409_23585), hxlB (RE409_27880), hxlB (RE409_29045).
3. D-Fructose 6-phosphate <=> D-Fructose 1,6-bisphosphate. ATP + D-Fructose 6-phosphate <=> ADP + D-Fructose 1,6-bisphosphate (R00756, EC 2.7.1.11). Catalysed by 6-phosphofructokinase 1: pfkA (RE409_20770).
4. D-Fructose 1,6-bisphosphate <=> D-Glyceraldehyde 3-phosphate. D-Fructose 1,6-bisphosphate <=> Glycerone phosphate + D-Glyceraldehyde 3-phosphate (R01068, EC 4.1.2.13). Catalysed by fructose-bisphosphate aldolase, class II: RE409_04585, RE409_26760.

## Assimilatory sulfate reduction, sulfate => H2S (module M00176, complete in this genome)
1. Sulfate <=> Adenylyl sulfate. ATP + Sulfate <=> Diphosphate + Adenylyl sulfate (R00529, EC 2.7.7.4). Catalysed by sulfate adenylyltransferase: sat (RE409_15535).
2. Adenylyl sulfate <=> 3'-Phosphoadenylyl sulfate. ATP + Adenylyl sulfate <=> ADP + 3'-Phosphoadenylyl sulfate (R00509, EC 2.7.1.25). Catalysed by adenylylsulfate kinase: cysC (RE409_15530).
3. 3'-Phosphoadenylyl sulfate <=> Sulfite. Thioredoxin + 3'-Phosphoadenylyl sulfate <=> Thioredoxin disulfide + Sulfite + Adenosine 3',5'-bisphosphate (R02021, EC 1.8.4.8). Catalysed by phosphoadenosine phosphosulfate reductase: RE409_15540.
4. Sulfite <=> Hydrogen sulfide. Hydrogen sulfide + 3 NADP+ + 3 H2O <=> Sulfite + 3 NADPH + 3 H+ (R00858, EC 1.8.1.2). Catalysed by sulfite reductase (NADPH) flavoprotein alpha-component: RE409_14220; sulfite reductase (NADPH) hemoprotein beta-component: cysI (RE409_14215).

## Assimilatory nitrate reduction, nitrate => ammonia (module M00531, complete in this genome)
1. Nitrate <=> Nitrite. Nitrite + Acceptor + H2O <=> Nitrate + Reduced acceptor (R00798, EC 1.7.99.-). Catalysed by assimilatory nitrate reductase catalytic subunit: RE409_12035.
2. Nitrite <=> Ammonia. Ammonia + 2 H2O + 6 Oxidized ferredoxin <=> Nitrite + 6 Reduced ferredoxin + 6 H+ (R00790, EC 1.7.7.1). Catalysed by ferredoxin-nitrite reductase: RE409_15525.

## Phosphate acetyltransferase-acetate kinase pathway, acetyl-CoA => acetate (module M00579, complete in this genome)
1. Acetyl-CoA <=> Acetyl phosphate. Acetyl-CoA + Orthophosphate <=> CoA + Acetyl phosphate (R00230, EC 2.3.1.8). Catalysed by phosphate acetyltransferase: pta (RE409_26900).
2. Acetyl phosphate <=> Acetate. ATP + Acetate <=> ADP + Acetyl phosphate (R00315, EC 2.7.2.1). Catalysed by acetate kinase: RE409_20870.

## Reductive pentose phosphate cycle (Calvin cycle) (module M00165, partly present)
1. CO2 + D-Ribulose 1,5-bisphosphate <=> 3-Phospho-D-glycerate. Reaction R00024. No gene is listed for this step.
2. 3-Phospho-D-glycerate <=> 3-Phospho-D-glyceroyl phosphate. ATP + 3-Phospho-D-glycerate <=> ADP + 3-Phospho-D-glyceroyl phosphate (R01512, EC 2.7.2.3). Catalysed by phosphoglycerate kinase: RE409_25845.
3. 3-Phospho-D-glyceroyl phosphate <=> D-Glyceraldehyde 3-phosphate. D-Glyceraldehyde 3-phosphate + Orthophosphate + NAD+ <=> 3-Phospho-D-glyceroyl phosphate + NADH + H+ (R01061, EC 1.2.1.12, 1.2.1.59). Catalysed by glyceraldehyde 3-phosphate dehydrogenase (phosphorylating): gap (RE409_25850); glyceraldehyde-3-phosphate dehydrogenase (NAD(P)+) (phosphorylating): RE409_20680. Alternatively: D-Glyceraldehyde 3-phosphate + Orthophosphate + NADP+ <=> 3-Phospho-D-glyceroyl phosphate + NADPH + H+ (R01063, EC 1.2.1.59). Catalysed by glyceraldehyde-3-phosphate dehydrogenase (NAD(P)+) (phosphorylating): RE409_20680.
4. D-Glyceraldehyde 3-phosphate <=> Glycerone phosphate (R01015, EC 5.3.1.1). Catalysed by triosephosphate isomerase (TIM): tpiA (RE409_25840).
5. D-Glyceraldehyde 3-phosphate + Glycerone phosphate <=> D-Fructose 1,6-bisphosphate. Reaction R01068 (RE409_04585, RE409_26760), as in step 4 of module M00345.
6. D-Fructose 1,6-bisphosphate <=> D-Fructose 6-phosphate. D-Fructose 1,6-bisphosphate + H2O <=> D-Fructose 6-phosphate + Orthophosphate (R00762, EC 3.1.3.11). Catalysed by fructose-1,6-bisphosphatase II: glpX (RE409_26745).
7. D-Fructose 6-phosphate + D-Glyceraldehyde 3-phosphate <=> D-Erythrose 4-phosphate + D-Xylulose 5-phosphate. Reaction R01067 (tkt), as in step 8 of module M00004.
8. D-Erythrose 4-phosphate + Glycerone phosphate <=> Sedoheptulose 1,7-bisphosphate. Sedoheptulose 1,7-bisphosphate <=> Glycerone phosphate + D-Erythrose 4-phosphate (R01829, EC 4.1.2.13). Catalysed by fructose-bisphosphate aldolase, class II: RE409_04585, RE409_26760.
9. From the product of step 7: D-Erythrose 4-phosphate + D-Fructose 6-phosphate <=> Sedoheptulose 7-phosphate + D-Glyceraldehyde 3-phosphate. Reaction R08575 (fsa), as in step 7 of module M00004.
10. From the product of step 8: Sedoheptulose 1,7-bisphosphate <=> Sedoheptulose 7-phosphate. Reaction R01845. No gene is listed for this step.
11. Sedoheptulose 7-phosphate + D-Glyceraldehyde 3-phosphate <=> D-Ribose 5-phosphate + D-Xylulose 5-phosphate. Reaction R01641 (tkt), as in step 6 of module M00004.
12. D-Ribose 5-phosphate <=> D-Ribulose 5-phosphate. Reaction R01056 (rpiB), as in step 5 of module M00004.
13. From the product of step 11: D-Xylulose 5-phosphate <=> D-Ribulose 5-phosphate. Reaction R01529 (rpe), as in step 4 of module M00004.
14. D-Ribulose 5-phosphate <=> D-Ribulose 1,5-bisphosphate. Reaction R01523. No gene is listed for this step.

## Reductive citrate cycle (Arnon-Buchanan cycle) (module M00173, partly present)
1. Acetyl-CoA <=> Pyruvate. 2 Reduced ferredoxin + Acetyl-CoA + CO2 + 2 H+ <=> 2 Oxidized ferredoxin + Pyruvate + CoA (R01196, EC 1.2.7.11). Catalysed by 2-oxoglutarate/2-oxoacid ferredoxin oxidoreductase subunit alpha: RE409_09195; 2-oxoglutarate/2-oxoacid ferredoxin oxidoreductase subunit beta: RE409_09200.
2. Pyruvate <=> Phosphoenolpyruvate. Reaction R00199 or R00206. No gene is listed for this step.
3. Phosphoenolpyruvate <=> Oxaloacetate. Reaction R00345. No gene is listed for this step.
  Alternative to steps 2-3: Pyruvate <=> Oxaloacetate. ATP + Pyruvate + HCO3- <=> ADP + Orthophosphate + Oxaloacetate (R00344, EC 6.4.1.1). Catalysed by pyruvate carboxylase: pyc (RE409_08090).
4. Oxaloacetate <=> (S)-Malate. (S)-Malate + NAD+ <=> Oxaloacetate + NADH + H+ (R00342, EC 1.1.1.37). Catalysed by malate dehydrogenase: mdh (RE409_20725).
5. (S)-Malate <=> Fumarate. (S)-Malate <=> Fumarate + H2O (R01082, EC 4.2.1.2). Catalysed by fumarate hydratase, class I: RE409_02940; fumarate hydratase, class II: fumC (RE409_06115).
6. Fumarate <=> Succinate. Quinone + Succinate <=> Hydroquinone + Fumarate (R02164, EC 1.3.5.1). Catalysed by succinate dehydrogenase flavoprotein subunit: sdhA (RE409_20380); succinate dehydrogenase iron-sulfur subunit: sdhB (RE409_20375); succinate dehydrogenase cytochrome b subunit: RE409_20385.
7. Succinate <=> Succinyl-CoA. ATP + Succinate + CoA <=> ADP + Orthophosphate + Succinyl-CoA (R00405, EC 6.2.1.5). Catalysed by succinyl-CoA synthetase alpha subunit: sucD (RE409_08725); succinyl-CoA synthetase beta subunit: sucC (RE409_08720).
8. Succinyl-CoA <=> 2-Oxoglutarate. 2 Reduced ferredoxin + Succinyl-CoA + CO2 + 2 H+ <=> 2 Oxidized ferredoxin + 2-Oxoglutarate + CoA (R01197, EC 1.2.7.11, 1.2.7.3). Catalysed by 2-oxoglutarate/2-oxoacid ferredoxin oxidoreductase subunit alpha: RE409_09195; 2-oxoglutarate/2-oxoacid ferredoxin oxidoreductase subunit beta: RE409_09200.
9. 2-Oxoglutarate <=> Isocitrate. Isocitrate + NADP+ <=> 2-Oxoglutarate + CO2 + NADPH + H+ (R00267, EC 1.1.1.42). Catalysed by isocitrate dehydrogenase: icd (RE409_20730).
10. Isocitrate <=> cis-Aconitate. Isocitrate <=> cis-Aconitate + H2O (R01900, EC 4.2.1.3). Catalysed by aconitate hydratase A / 2-methylisocitrate dehydratase: acnA (RE409_12420).
11. cis-Aconitate <=> Citrate. Citrate <=> cis-Aconitate + H2O (R01325, EC 4.2.1.3). Catalysed by aconitate hydratase A / 2-methylisocitrate dehydratase: acnA.
12. Citrate <=> (3S)-Citryl-CoA. Reaction R01322. No gene is listed for this step.
13. (3S)-Citryl-CoA <=> Oxaloacetate + Acetyl-CoA. Reaction R00354. No gene is listed for this step.

## Phenylacetate degradation, phenylaxetate => acetyl-CoA/succinyl-CoA (module M00878, partly present)
1. Phenylacetic acid <=> Phenylacetyl-CoA. ATP + Phenylacetic acid + CoA <=> AMP + Diphosphate + Phenylacetyl-CoA (R02539, EC 6.2.1.30). Catalysed by phenylacetate-CoA ligase: paaK (RE409_05475).
2. Phenylacetyl-CoA <=> 2-(1,2-Epoxy-1,2-dihydrophenyl)acetyl-CoA. Phenylacetyl-CoA + Oxygen + NADPH + H+ <=> 2-(1,2-Epoxy-1,2-dihydrophenyl)acetyl-CoA + H2O + NADP+ (R09838, EC 1.14.13.149). Catalysed by ring-1,2-phenylacetyl-CoA epoxidase subunit PaaA: paaA (RE409_05490), RE409_10620; ring-1,2-phenylacetyl-CoA epoxidase subunit PaaC: paaC (RE409_05500); ring-1,2-phenylacetyl-CoA epoxidase subunit PaaD: paaD (RE409_05505).
3. 2-(1,2-Epoxy-1,2-dihydrophenyl)acetyl-CoA <=> 2-Oxepin-2(3H)-ylideneacetyl-CoA (R09837, EC 5.3.3.18). Catalysed by 2-(1,2-epoxy-1,2-dihydrophenyl)acetyl-CoA isomerase: RE409_05520, RE409_07645.
4. 2-Oxepin-2(3H)-ylideneacetyl-CoA <=> 3-Oxo-5,6-dehydrosuberyl-CoA semialdehyde. Reaction R09836. No gene is listed for this step.
5. 3-Oxo-5,6-dehydrosuberyl-CoA semialdehyde <=> 3-Oxo-5,6-dehydrosuberyl-CoA. Reaction R09820. No gene is listed for this step.
6. 3-Oxo-5,6-dehydrosuberyl-CoA <=> 5-Carboxy-2-pentenoyl-CoA. 3-Oxo-5,6-dehydrosuberyl-CoA + CoA <=> 5-Carboxy-2-pentenoyl-CoA + Acetyl-CoA (R09839, EC 2.3.1.223). Catalysed by 2-(1,2-epoxy-1,2-dihydrophenyl)acetyl-CoA isomerase: RE409_05520, RE409_07645.
7. 5-Carboxy-2-pentenoyl-CoA <=> (3S)-3-Hydroxyadipyl-CoA. 5-Carboxy-2-pentenoyl-CoA + H2O <=> (3S)-3-Hydroxyadipyl-CoA (R06942, EC 4.2.1.17). Catalysed by enoyl-CoA hydratase: RE409_05515.
8. (3S)-3-Hydroxyadipyl-CoA <=> 3-Oxoadipyl-CoA. (3S)-3-Hydroxyadipyl-CoA + NAD+ <=> 3-Oxoadipyl-CoA + NADH + H+ (R06941, EC 1.1.1.157). Catalysed by 3-hydroxybutyryl-CoA dehydrogenase: RE409_05530, RE409_05680, RE409_07615, RE409_10640, RE409_10645, RE409_12770, RE409_26810.
9. 3-Oxoadipyl-CoA <=> Succinyl-CoA. Succinyl-CoA + Acetyl-CoA <=> CoA + 3-Oxoadipyl-CoA (R00829, EC 2.3.1.16). Catalysed by acetyl-CoA acyltransferase: RE409_03485, RE409_25495.

## Methylcitrate cycle (module M00982, partly present)
1. Oxaloacetate + Propanoyl-CoA <=> 2-Methylcitrate. 2-Methylcitrate + CoA <=> Propanoyl-CoA + Oxaloacetate + H2O (R00931, EC 2.3.3.5). Catalysed by 2-methylcitrate synthase: citZ (RE409_20735).
2. 2-Methylcitrate <=> 2-Methyl-trans-aconitate. Reaction R11263. No gene is listed for this step.
3. 2-Methyl-trans-aconitate <=> (Z)-But-2-ene-1,2,3-tricarboxylate. Reaction R11264. No gene is listed for this step.
4. (Z)-But-2-ene-1,2,3-tricarboxylate <=> (2S,3R)-3-Hydroxybutane-1,2,3-tricarboxylate. (2S,3R)-3-Hydroxybutane-1,2,3-tricarboxylate <=> (Z)-But-2-ene-1,2,3-tricarboxylate + H2O (R04425, EC 4.2.1.99). Catalysed by aconitate hydratase A / 2-methylisocitrate dehydratase: acnA.
5. (2S,3R)-3-Hydroxybutane-1,2,3-tricarboxylate <=> Succinate. (2S,3R)-3-Hydroxybutane-1,2,3-tricarboxylate <=> Pyruvate + Succinate (R00409, EC 4.1.3.30). Catalysed by isocitrate/methylisocitrate lyase: aceA (RE409_20750).
6. Succinate <=> Fumarate. Reaction R02164 (sdhA, sdhB, RE409_20385), as in step 6 of module M00173.
7. Fumarate <=> (S)-Malate. Reaction R01082 (RE409_02940, fumC), as in step 5 of module M00173.
8. (S)-Malate <=> Oxaloacetate. Reaction R00342 (mdh), as in step 4 of module M00173. Alternatively: (S)-Malate + Quinone <=> Oxaloacetate + Hydroquinone (R00361, EC 1.1.5.4). Catalysed by malate dehydrogenase (quinone): RE409_22585.

## Lysine degradation, bacteria, L-lysine => succinate (module M00956, partly present)
1. L-Lysine <=> Cadaverine. Reaction R00462. No gene is listed for this step.
2. Cadaverine <=> 5-Aminopentanal. Cadaverine + 2-Oxoglutarate <=> 5-Aminopentanal + L-Glutamate (R12214, EC 2.6.1.82). Catalysed by putrescine aminotransferase: RE409_17985.
3. 5-Aminopentanal <=> 5-Aminopentanoate. Reaction R12215. No gene is listed for this step.
4. 5-Aminopentanoate <=> 5-Oxopentanoate. Reaction R02274. No gene is listed for this step.
5. 5-Oxopentanoate <=> Glutarate. 5-Oxopentanoate + NAD+ + H2O <=> Glutarate + NADH + H+ (R02401, EC 1.2.1.20). Catalysed by succinate-semialdehyde dehydrogenase / glutarate-semialdehyde dehydrogenase: RE409_02640, RE409_14480, RE409_27950.
6. Glutarate + 2-Oxoglutarate <=> (S)-2-Hydroxyglutarate + Succinate. Glutarate + 2-Oxoglutarate + Oxygen <=> (S)-2-Hydroxyglutarate + Succinate + CO2 (R12216, EC 1.14.11.64). Catalysed by glutarate dioxygenase: glaH (RE409_13645).
7. (S)-2-Hydroxyglutarate <=> 2-Oxoglutarate. (S)-2-Hydroxyglutarate + Quinone <=> 2-Oxoglutarate + Hydroquinone (R12217, EC 1.1.5.13). Catalysed by (S)-2-hydroxyglutarate dehydrogenase: lhgO (RE409_13635).

## Ectoine biosynthesis, aspartate => ectoine (module M00033, partly present)
1. L-Aspartate <=> 4-Phospho-L-aspartate. ATP + L-Aspartate <=> ADP + 4-Phospho-L-aspartate (R00480, EC 2.7.2.4). Catalysed by aspartate kinase: RE409_02550, dapG (RE409_09070), RE409_20395.
2. 4-Phospho-L-aspartate <=> L-Aspartate 4-semialdehyde. L-Aspartate 4-semialdehyde + Orthophosphate + NADP+ <=> 4-Phospho-L-aspartate + NADPH + H+ (R02291, EC 1.2.1.11). Catalysed by aspartate-semialdehyde dehydrogenase: asd (RE409_09065).
3. L-Aspartate 4-semialdehyde <=> L-2,4-Diaminobutanoate. L-Glutamate + L-Aspartate 4-semialdehyde <=> 2-Oxoglutarate + L-2,4-Diaminobutanoate (R06977, EC 2.6.1.76). Catalysed by diaminobutyrate-2-oxoglutarate transaminase: RE409_27470.
4. L-2,4-Diaminobutanoate <=> N(gamma)-Acetyldiaminobutyrate. Reaction R06978. No gene is listed for this step.
5. N(gamma)-Acetyldiaminobutyrate <=> Ectoine. Reaction R06979. No gene is listed for this step.

## Phthalate degradation, phthalate => protocatechuate (module M00623, partly present)
1. Phthalate <=> cis-4,5-Dihydroxycyclohexa-1(6),2-diene-1,2-dicarboxylate. Phthalate + Oxygen + NADH + H+ <=> cis-4,5-Dihydroxycyclohexa-1(6),2-diene-1,2-dicarboxylate + NAD+ (R03630, EC 1.14.12.7). Catalysed by phthalate 4,5-dioxygenase: RE409_28345, RE409_28410.
2. cis-4,5-Dihydroxycyclohexa-1(6),2-diene-1,2-dicarboxylate <=> 4,5-Dihydroxyphthalate. cis-4,5-Dihydroxycyclohexa-1(6),2-diene-1,2-dicarboxylate + NAD+ <=> 4,5-Dihydroxyphthalate + NADH + H+ (R05275, EC 1.3.1.64). Catalysed by phthalate 4,5-cis-dihydrodiol dehydrogenase: RE409_28285.
3. 4,5-Dihydroxyphthalate <=> 3,4-Dihydroxybenzoate. 4,5-Dihydroxyphthalate <=> 3,4-Dihydroxybenzoate + CO2 (R01635, EC 4.1.1.55). Catalysed by 4,5-dihydroxyphthalate decarboxylase: RE409_28380.

## Catechol ortho-cleavage, catechol => 3-oxoadipate (module M00568, partly present)
1. Catechol <=> cis,cis-Muconate. Catechol + Oxygen <=> cis,cis-Muconate (R00817, EC 1.13.11.1). Catalysed by catechol 1,2-dioxygenase: RE409_28195, RE409_28270.
2. cis,cis-Muconate <=> (S)-5-Oxo-2,5-dihydrofuran-2-acetate (R06989, EC 5.5.1.1). Catalysed by muconate cycloisomerase: RE409_28210.
3. (S)-5-Oxo-2,5-dihydrofuran-2-acetate <=> 2-Oxo-2,3-dihydrofuran-5-acetate. Reaction R06990. No gene is listed for this step.
4. 2-Oxo-2,3-dihydrofuran-5-acetate <=> 3-Oxoadipate. Reaction R02991. No gene is listed for this step.

## Further reactions
  Acetyl-CoA <=> Malonyl-CoA. ATP + Acetyl-CoA + HCO3- <=> ADP + Orthophosphate + Malonyl-CoA (R00742, EC 6.4.1.2). Catalysed by acetyl-CoA carboxylase, biotin carboxylase subunit: RE409_04655, RE409_12855, accC (RE409_18655); acetyl-CoA carboxylase carboxyl transferase subunit alpha: accA (RE409_20775), RE409_29935; acetyl-CoA carboxylase carboxyl transferase subunit beta: accD (RE409_20780), accD (RE409_29940); acetyl-CoA carboxylase biotin carboxyl carrier protein: RE409_04650, RE409_12860, accB (RE409_18660).
  3-Hydroxypropionyl-CoA <=> Propenoyl-CoA. 3-Hydroxypropionyl-CoA <=> Propenoyl-CoA + H2O (R03045, EC 4.2.1.17). Catalysed by enoyl-CoA hydratase: RE409_05515.
  Propenoyl-CoA <=> Propanoyl-CoA. Propanoyl-CoA + NADP+ <=> Propenoyl-CoA + NADPH + H+ (R00919, EC 1.3.1.-). Catalysed by acrylyl-CoA reductase (NADPH): RE409_24790, RE409_28080.
  Propanoyl-CoA <=> (S)-Methylmalonyl-CoA. ATP + Propanoyl-CoA + HCO3- <=> ADP + Orthophosphate + (S)-Methylmalonyl-CoA (R01859, EC 6.4.1.3). Catalysed by propionyl-CoA carboxylase beta subunit: RE409_18490.
  (S)-Methylmalonyl-CoA <=> (R)-Methylmalonyl-CoA. (R)-Methylmalonyl-CoA <=> (S)-Methylmalonyl-CoA (R02765, EC 5.1.99.1). Catalysed by methylmalonyl-CoA/ethylmalonyl-CoA epimerase: mce (RE409_18495).
  (R)-Methylmalonyl-CoA <=> Succinyl-CoA (R00833, EC 5.4.99.2). Catalysed by methylmalonyl-CoA mutase: scpA (RE409_18540), RE409_18545.
  Crotonoyl-CoA <=> (S)-3-Hydroxybutanoyl-CoA. (S)-3-Hydroxybutanoyl-CoA <=> Crotonoyl-CoA + H2O (R03026, EC 4.2.1.17). Catalysed by enoyl-CoA hydratase: RE409_05515; enoyl-CoA hydratase: RE409_20420.
  (S)-3-Hydroxybutanoyl-CoA <=> Acetoacetyl-CoA. (S)-3-Hydroxybutanoyl-CoA + NAD+ <=> Acetoacetyl-CoA + NADH + H+ (R01975, EC 1.1.1.35). Catalysed by 3-hydroxyacyl-CoA dehydrogenase: RE409_25500.
  Acetoacetyl-CoA <=> Acetyl-CoA. 2 Acetyl-CoA <=> CoA + Acetoacetyl-CoA (R00238, EC 2.3.1.16, 2.3.1.9). Catalysed by acetyl-CoA C-acetyltransferase: RE409_10685, RE409_10695, RE409_12775, RE409_21200, RE409_22330, RE409_26815, RE409_28200; acetyl-CoA acyltransferase: RE409_03485, RE409_25495.
  Catechol <=> 2-Hydroxymuconate semialdehyde. Catechol + Oxygen <=> 2-Hydroxymuconate semialdehyde (R00816, EC 1.13.11.2). Catalysed by catechol 2,3-dioxygenase: RE409_02260, RE409_21850.
  2-Hydroxymuconate <=> gamma-Oxalocrotonate (R03966, EC 5.3.2.6). Catalysed by 4-oxalocrotonate tautomerase: RE409_26870, RE409_29415.
  4-Methylcatechol <=> 2-Hydroxy-5-methyl-cis,cis-muconic semialdehyde. 4-Methylcatechol + Oxygen <=> 2-Hydroxy-5-methyl-cis,cis-muconic semialdehyde (R05295, EC 1.13.11.2). Catalysed by catechol 2,3-dioxygenase: RE409_02260, RE409_21850.
  2-Hydroxy-5-methyl-cis,cis-muconate <=> 2-Oxo-5-methyl-cis-muconate (R05389, EC 5.3.2.6). Catalysed by 4-oxalocrotonate tautomerase: RE409_26870, RE409_29415.
  (R)-3-Hydroxybutanoyl-CoA <=> Crotonoyl-CoA. (R)-3-Hydroxybutanoyl-CoA <=> Crotonoyl-CoA + H2O (R03027, EC 4.2.1.55). Catalysed by 3-hydroxybutyryl-CoA dehydratase: RE409_10995, RE409_12305, RE409_12320.
  (2S)-Ethylmalonyl-CoA <=> (2R)-Ethylmalonyl-CoA (R09979, EC 5.1.99.1). Catalysed by methylmalonyl-CoA/ethylmalonyl-CoA epimerase: mce.
  Oxaloacetate + Acetyl-CoA <=> Citrate. Citrate + CoA <=> Acetyl-CoA + H2O + Oxaloacetate (R00351, EC 2.3.3.5). Catalysed by 2-methylcitrate synthase: citZ.
  Isocitrate <=> Oxalosuccinate. Isocitrate + NADP+ <=> Oxalosuccinate + NADPH + H+ (R01899, EC 1.1.1.42). Catalysed by isocitrate dehydrogenase: icd.
  Oxalosuccinate <=> 2-Oxoglutarate. Oxalosuccinate <=> 2-Oxoglutarate + CO2 (R00268, EC 1.1.1.42). Catalysed by isocitrate dehydrogenase: icd.
  2-Oxoglutarate <=> L-Glutamate. L-Glutamate + NADP+ + H2O <=> 2-Oxoglutarate + Ammonia + NADPH + H+ (R00248, EC 1.4.1.13, 1.4.1.3, 1.4.1.4). Catalysed by glutamate dehydrogenase (NAD(P)+): RE409_17505; glutamate dehydrogenase (NADP+): gdhA (RE409_27410); glutamate synthase (NADPH) large chain: RE409_03610, gltB (RE409_24155); glutamate synthase (NADPH) small chain: gltD (RE409_24150).
  L-Lysine <=> D-Lysine (R00460, EC 5.1.1.10). Catalysed by amino-acid racemase: RE409_05995.
  Glycine <=> L-Serine. 5,10-Methylenetetrahydrofolate + Glycine + H2O <=> Tetrahydrofolate + L-Serine (R00945, EC 2.1.2.1). Catalysed by glycine hydroxymethyltransferase: glyA (RE409_14735), glyA (RE409_26610).
  Hydroxypyruvate <=> D-Glycerate. D-Glycerate + NAD+ <=> Hydroxypyruvate + NADH + H+ (R01388, EC 1.1.1.26, 1.1.1.81). Catalysed by glyoxylate reductase: RE409_07160; glyoxylate/hydroxypyruvate/2-ketogluconate reductase: RE409_10470.
  D-Glycerate <=> 2-Phospho-D-glycerate. D-Glycerate + ATP <=> 2-Phospho-D-glycerate + ADP (R08572, EC 2.7.1.165). Catalysed by glycerate 2-kinase: RE409_13680.
  2-Phospho-D-glycerate <=> Phosphoenolpyruvate. 2-Phospho-D-glycerate <=> Phosphoenolpyruvate + H2O (R00658, EC 4.2.1.11). Catalysed by enolase 1/2/3: eno (RE409_25830).
  Acetate <=> Acetyl-CoA. ATP + Acetate + CoA <=> AMP + Diphosphate + Acetyl-CoA (R00235, EC 6.2.1.1). Catalysed by acetyl-CoA synthetase: RE409_15270, RE409_20950, acsA (RE409_21010).
  10-Formyltetrahydrofolate <=> 5,10-Methenyltetrahydrofolate. 5,10-Methenyltetrahydrofolate + H2O <=> 10-Formyltetrahydrofolate + H+ (R01655, EC 3.5.4.9). Catalysed by methylenetetrahydrofolate dehydrogenase (NADP+) / methenyltetrahydrofolate cyclohydrolase: folD (RE409_18640).
  5,10-Methenyltetrahydrofolate <=> 5,10-Methylenetetrahydrofolate. 5,10-Methylenetetrahydrofolate + NADP+ <=> 5,10-Methenyltetrahydrofolate + NADPH (R01220, EC 1.5.1.5). Catalysed by methylenetetrahydrofolate dehydrogenase (NADP+) / methenyltetrahydrofolate cyclohydrolase: folD.
  5,10-Methylenetetrahydrofolate <=> 5-Methyltetrahydrofolate. 5-Methyltetrahydrofolate + NAD+ <=> 5,10-Methylenetetrahydrofolate + NADH + H+ (R07168, EC 1.5.1.54). Catalysed by methionine synthase / methylenetetrahydrofolate reductase (NADH): RE409_16460.
  (2R)-O-Phospho-3-sulfolactate <=> (2R)-3-Sulfolactate. (2R)-O-Phospho-3-sulfolactate + H2O <=> (2R)-3-Sulfolactate + Orthophosphate (R05789, EC 3.1.3.71). Catalysed by 2-phosphosulfolactate phosphatase: RE409_07635.
  (2R)-3-Sulfolactate <=> 3-Sulfopyruvate. (2R)-3-Sulfolactate + NAD+ <=> 3-Sulfopyruvate + NADH + H+ (R07136, EC 1.1.1.37). Catalysed by malate dehydrogenase: mdh.
  D-Galactonate <=> 2-Dehydro-3-deoxy-D-galactonate. D-Galactonate <=> 2-Dehydro-3-deoxy-D-galactonate + H2O (R03033, EC 4.2.1.6). Catalysed by galactonate dehydratase: dgoD (RE409_16035).
  Cyclohexane-1-carbonyl-CoA <=> Cyclohex-1-ene-1-carbonyl-CoA. Cyclohexane-1-carbonyl-CoA + Acceptor <=> Cyclohex-1-ene-1-carbonyl-CoA + Reduced acceptor (R05619, EC 1.3.-.-). Catalysed by cyclohexanecarboxyl-CoA dehydrogenase: RE409_12315.
  2-Hydroxycyclohexane-1-carbonyl-CoA <=> 2-Oxocyclohexane-1-carbonyl-CoA. 2-Hydroxycyclohexane-1-carbonyl-CoA + NAD+ <=> 2-Oxocyclohexane-1-carbonyl-CoA + NADH + H+ (R05582, EC 1.1.1.-). Catalysed by 2-hydroxycyclohexanecarboxyl-CoA dehydrogenase: RE409_12340.
  Ascorbate <=> L-Ascorbate 6-phosphate. Protein N(pi)-phospho-L-histidine + Ascorbate <=> Protein histidine + L-Ascorbate 6-phosphate (R07671, EC 2.7.1.194). Catalysed by ascorbate PTS system EIIB component: RE409_23215, RE409_23220; ascorbate PTS system EIIC component: RE409_23210.
  3-Oxopropanoate <=> Acetyl-CoA. 3-Oxopropanoate + CoA + NAD+ <=> Acetyl-CoA + CO2 + NADH + H+ (R00705, EC 1.2.1.18, 1.2.1.27). Catalysed by malonate-semialdehyde dehydrogenase (acetylating) / methylmalonate-semialdehyde dehydrogenase: RE409_04555, RE409_14590, RE409_15770, RE409_30135.
  3-Oxopropanoate <=> Acetyl-CoA. 3-Oxopropanoate + CoA + NADP+ <=> Acetyl-CoA + CO2 + NADPH + H+ (R00706, EC 1.2.1.18). Catalysed by malonate-semialdehyde dehydrogenase (acetylating) / methylmalonate-semialdehyde dehydrogenase: RE409_04555, RE409_14590, RE409_15770, RE409_30135.
  Oxaloacetate <=> Phosphoenolpyruvate. ATP + Oxaloacetate <=> ADP + Phosphoenolpyruvate + CO2 (R00341, EC 4.1.1.49). Catalysed by phosphoenolpyruvate carboxykinase (ATP): pckA (RE409_24235).
  3,4-Dihydroxyphthalate <=> 3,4-Dihydroxybenzoate. 3,4-Dihydroxyphthalate <=> 3,4-Dihydroxybenzoate + CO2 (R01634, EC 4.1.1.69). Catalysed by 3,4-dihydroxyphthalate decarboxylase: RE409_28290.
  Acetaldehyde <=> Acetate. Acetaldehyde + NAD+ + H2O <=> Acetate + NADH + H+ (R00710, EC 1.2.1.3). Catalysed by aldehyde dehydrogenase (NAD+): RE409_05525, RE409_07345, RE409_15890.
  Acetate <=> Acetyl-CoA. ATP + Acetate + CoA <=> ADP + Acetyl-CoA + Orthophosphate (R00229, EC 6.2.1.13). Catalysed by acetate---CoA ligase (ADP-forming): RE409_15220.
  Glycolate <=> Glyoxylate. Glycolate + NADP+ <=> Glyoxylate + NADPH + H+ (R00465, EC 1.1.1.79). Catalysed by glyoxylate/hydroxypyruvate/2-ketogluconate reductase: RE409_10470.
  Glycolate <=> Glyoxylate. Glycolate + Oxygen <=> Glyoxylate + Hydrogen peroxide (R00475, EC 1.1.3.15). Catalysed by glycolate dehydrogenase FAD-linked subunit: RE409_11060, glcD (RE409_20565); glycolate dehydrogenase iron-sulfur subunit: RE409_11055, RE409_20560.
  Glycolate <=> Glyoxylate. Glycolate + Acceptor <=> Glyoxylate + Reduced acceptor (R00476, EC 1.1.99.14). Catalysed by glycolate dehydrogenase FAD-linked subunit: RE409_11060, glcD; glycolate dehydrogenase iron-sulfur subunit: RE409_11055, RE409_20560.
  Glycolate <=> Glyoxylate. Glycolate + NAD+ <=> Glyoxylate + NADH + H+ (R00717, EC 1.1.1.26). Catalysed by glyoxylate reductase: RE409_07160.
  Succinate <=> Succinyl-CoA. Succinyl-CoA + Acetate <=> Acetyl-CoA + Succinate (R10343, EC 2.8.3.18). Catalysed by succinyl-CoA:acetate CoA-transferase: RE409_02630.
  Fumarate + Acetoacetate <=> 4-Fumarylacetoacetate. Acetoacetate + Fumarate <=> 4-Fumarylacetoacetate + H2O (R01364, EC 3.7.1.2). Catalysed by fumarylacetoacetase: fahA (RE409_06150).
  (S)-Malate <=> Glyoxylate. (S)-Malate + CoA <=> Acetyl-CoA + H2O + Glyoxylate (R00472, EC 2.3.3.9). Catalysed by malate synthase: aceB (RE409_20755).
  Pyruvate <=> Phosphoenolpyruvate. ATP + Pyruvate <=> ADP + Phosphoenolpyruvate (R00200, EC 2.7.1.40). Catalysed by pyruvate kinase: pyk (RE409_20765).
  Phosphonoacetaldehyde <=> Acetaldehyde. Phosphonoacetaldehyde + H2O <=> Acetaldehyde + Orthophosphate (R00747, EC 3.11.1.1). Catalysed by phosphonoacetaldehyde hydrolase: RE409_11815, RE409_21410.
